A KEGG organism pathway
Organism: Chlamydia abortus S26/3 (Prokaryotes > Bacteria > Chlamydiota > Chlamydia)
Derived from the reference map by orthology, which does not show that the pathway is active here.

## Reactions
- L-Aspartate => 4-Phospho-L-aspartate. ATP + L-Aspartate <=> ADP + 4-Phospho-L-aspartate (R00480, EC 2.7.2.4). Catalysed by aspartate kinase: lysC (CAB678).
- 4-Phospho-L-aspartate => L-Aspartate 4-semialdehyde. L-Aspartate 4-semialdehyde + Orthophosphate + NADP+ <=> 4-Phospho-L-aspartate + NADPH + H+ (R02291, EC 1.2.1.11). Catalysed by aspartate-semialdehyde dehydrogenase: asd (CAB679).
- Glycine <=> L-Serine. 5,10-Methylenetetrahydrofolate + Glycine + H2O <=> Tetrahydrofolate + L-Serine (R00945, EC 2.1.2.1). Catalysed by glycine hydroxymethyltransferase: glyA (CAB220).
- Dihydrolipoylprotein => Lipoylprotein. Dihydrolipoylprotein + NAD+ <=> Lipoylprotein + NADH + H+ (R03815, EC 1.8.1.4). Catalysed by dihydrolipoyl dehydrogenase: pdhD (CAB902).
- L-Serine => Phosphatidylserine. CDP-diacylglycerol + L-Serine <=> CMP + Phosphatidylserine (R01800, EC 2.7.8.8). Catalysed by CDP-diacylglycerol---serine O-phosphatidyltransferase: CAB746.
- 2-Phospho-D-glycerate <=> 3-Phospho-D-glycerate (R01518, EC 5.4.2.11). Catalysed by 2,3-bisphosphoglycerate-dependent phosphoglycerate mutase: CAB872.

## Other genes on the map
- CAB350: putative glycine cleavage system H protein [K02437]

This pathway is Glycine, serine and threonine metabolism - Chlamydia abortus S26/3.
KEGG pathway cab00260
Class: Metabolism > Amino acid metabolism
